One subsystem of KBase model GCF_000012405.1, a genome-scale metabolic model of Thermobifida fusca YX: 17 reactions and 15 genes.
The model file names no subsystems; reactions are grouped by the subsystem or pathway that their identifiers have in BiGG, VMH, KEGG or MetaCyc, so a group may be only a fragment of its pathway.

1. D-gluconate hydro-lyase (2-dehydro-3-deoxy-D-gluconate-forming), EC 4.2.1.140, 4.2.1.39
   GLCN -> H2O + 2-keto-3-deoxygluconate  (cytosol)
   Genes: dgoD [TFU_RS08800]
   KEGG R01538

2. ATP:2-dehydro-3-deoxy-D-gluconate 6-phosphotransferase, EC 2.7.1.178, 2.7.1.45
   ATP + 2-keto-3-deoxygluconate <-> ADP + H+ + 2-Keto-3-deoxy-6-phosphogluconate  (cytosol)
   Genes: TFU_RS00940
   KEGG R01541

3. 2-dehydro-3-deoxy-D-gluconate-6-phosphate D-glyceraldehyde-3-phosphate-lyase, EC 4.1.2.-, 4.1.2.14
   2-Keto-3-deoxy-6-phosphogluconate <-> Pyruvate + Glyceraldehyde3-phosphate  (cytosol)
   Genes: TFU_RS00935
   KEGG R05605

4. sedoheptulose-7-phosphate:D-glyceraldehyde-3-phosphate glyceronetransferase, EC 2.2.1.2
   Glyceraldehyde3-phosphate + Sedoheptulose7-phosphate <-> D-fructose-6-phosphate + D-Erythrose4-phosphate  (cytosol)
   Genes: tal [TFU_RS09860]
   KEGG R08575

5. Sedoheptulose-7-phosphate:D-glyceraldehyde-3-phosphate glycolaldehyde transferase, EC 2.2.1.1
   Glyceraldehyde3-phosphate + Sedoheptulose7-phosphate <-> ribose-5-phosphate + D-Xylulose5-phosphate  (cytosol)
   Genes: tkt [TFU_RS09855]
   KEGG R01641

6. D-ribose-5-phosphate aldose-ketose-isomerase, EC 5.3.1.6
   ribose-5-phosphate <-> D-Ribulose5-phosphate  (cytosol)
   Genes: TFU_RS10900
   KEGG R01056

7. D-Ribulose-5-phosphate 3-epimerase, EC 5.1.3.1
   D-Ribulose5-phosphate <-> D-Xylulose5-phosphate  (cytosol)
   Genes: rpe [TFU_RS05380]
   KEGG R01529

8. D-Xylulose 5-phosphate D-glyceraldehyde-3-phosphate-lyase (adding phosphate; acetyl-phosphate-forming), EC 4.1.2.22, 4.1.2.9
   Phosphate + D-Xylulose5-phosphate -> H2O + Glyceraldehyde3-phosphate + Acetylphosphate  (cytosol)
   Genes: TFU_RS14780
   KEGG R01621

9. ATP:D-ribose 5-phosphotransferase, EC 2.7.1.15
   ATP + D-Ribose <-> ADP + H+ + ribose-5-phosphate  (cytosol)
   Genes: TFU_RS01290
   KEGG R01051

10. ATP:D-ribose-5-phosphate diphosphotransferase, EC 2.7.6.1
   ATP + ribose-5-phosphate <-> AMP + H+ + PRPP  (cytosol)
   Genes: TFU_RS02065
   KEGG R01049

11. beta-D-Glucose:NAD+ 1-oxoreductase, EC 1.1.1.118, 1.1.1.47
   NAD + beta-D-Glucose <-> NADH + H+ + Gluconolactone  (cytosol)
   Genes: TFU_RS13995
   KEGG R01520

12. beta-D-Glucose:NADP+ 1-oxoreductase, EC 1.1.1.119, 1.1.1.47
   NADP + beta-D-Glucose <-> NADPH + H+ + Gluconolactone  (cytosol)
   Genes: TFU_RS13995
   KEGG R01521

13. Deoxyribokinase, EC 2.7.1.15
   ADP + H+ + deoxyribose-5-phosphate <-> ATP + Thyminose  (cytosol)
   Genes: TFU_RS01290
   KEGG R02750

14. ATP:D-Gluconate 6-phosphotransferase, EC 2.7.1.12
   ATP + GLCN <-> ADP + H+ + 6-Phospho-D-gluconate  (cytosol)
   Genes: TFU_RS10425
   KEGG R01737

15. 6-Phospho-D-gluconate:NADP+ 2-oxidoreductase (decarboxylating), EC 1.1.1.351, 1.1.1.44
   NADP + 6-Phospho-D-gluconate -> NADPH + CO2 + D-Ribulose5-phosphate  (cytosol)
   Genes: gnd [TFU_RS00015]
   KEGG R01528

16. beta-D-Glucose-6-phosphate:NADP+ 1-oxoreductase, EC 1.1.1.49
   NADP + beta-D-Glucose 6-phosphate <-> NADPH + H+ + 6-phospho-D-glucono-1-5-lactone  (cytosol)
   Genes: zwf [TFU_RS09870]
   KEGG R02736

17. 6-Phospho-D-glucono-1,5-lactone lactonohydrolase, EC 3.1.1.31
   H2O + 6-phospho-D-glucono-1-5-lactone -> H+ + 6-Phospho-D-gluconate  (cytosol)
   Genes: pgl [TFU_RS09880]
   KEGG R02035

Genes: dgoD, TFU_RS13995, TFU_RS00935, TFU_RS10900, TFU_RS01290, TFU_RS00940, rpe, pgl, tal, TFU_RS02065, gnd, TFU_RS14780, tkt, TFU_RS10425, zwf

Subsystem: Pentose phosphate pathway